One subsystem of 1440772.3 (emmamglass/PATHGENN), a genome-scale metabolic model of Streptococcus pyogenes STAB901: 11 reactions and 13 genes.
The model file names no subsystems; reactions are grouped by the subsystem or pathway that their identifiers have in BiGG, VMH, KEGG or MetaCyc, so a group may be only a fragment of its pathway.
Gene identifiers with a prefix, such as smb:smi_1537, appear to be sequence matches in KEGG and can belong to other species.

- Chitobiose + H2O ⇌ 2 N-Acetyl-beta-D-glucosamine in the cytosol. chitobiose N-acetylglucosaminohydrolase (EC 3.2.1.52), encoded by smb:smi_1537 or abra:BN85314460 or fbe:FF125_09250 or cprv:CYPRO_2013.
- N-Acetyl-D-glucosamine 6-phosphate + H2O ⇌ Acetate + D-Glucosamine phosphate in the cytosol. N-Acetyl-D-glucosamine-6-phosphate amidohydrolase (EC 3.5.1.25), encoded by spyo:STAB901_06980.
- D-Glucosamine phosphate ⇌ D-Glucosamine1-phosphate in the cytosol. Phosphoglucosamine Mutase (EC 5.4.2.10), encoded by spyo:STAB901_04390.
- Acetyl-CoA + D-Glucosamine1-phosphate → CoA + H+ + N-Acetyl-D-glucosamine1-phosphate in the cytosol. Glucosamine-1-Phosphate N-Acetyltransferase (EC 2.3.1.157), encoded by spyo:STAB901_02085.
- N-Acetyl-D-glucosamine1-phosphate + UTP ⇌ PPi + UDP-N-acetylglucosamine in the cytosol. Udp-N-Acetylglucosamine Diphosphorylase (EC 2.7.7.23), encoded by spyo:STAB901_02085.
- UDP-N-acetylglucosamine + Phosphoenolpyruvate → UDP-N-acetylglucosamine enolpyruvate + Phosphate in the cytosol. Phosphoenolpyruvate:Udp-N-Acetyl-D-Glucosamine 1-Carboxyvinyl-Transferase (EC 2.5.1.7), encoded by spy:SPy_0763 or spy:SPy_1358.
- NADP + UDP-MurNAc ⇌ NADPH + H+ + UDP-N-acetylglucosamine enolpyruvate in the cytosol. UDP-N-acetylmuramate:NADP+ oxidoreductase (EC 1.1.1.158, 1.3.1.98), encoded by spyo:STAB901_04775.
- UDP-MurNAc + NAD ⇌ NADH + H+ + UDP-N-acetylglucosamine enolpyruvate in the cytosol. UDP-N-acetylmuramate:NADP+ oxidoreductase (EC 1.1.1.158, 1.3.1.98), encoded by spyo:STAB901_04775.
- H2O + D-Glucosamine phosphate ⇌ NH3 + 6-O-phosphonato-beta-D-fructofuranose in the cytosol. D-Glucosamine-6-Phosphate Aminohydrolase (Ketol Isomerizing) (EC 3.5.99.6), encoded by spyo:STAB901_05955.
- N-Acetyl-D-glucosamine 6-phosphate ⇌ N-Acetylmannosamine 6-phosphate in the cytosol. N-Acetyl-D-glucosamine 6-phosphate 2-epimerase (EC 5.1.3.9), encoded by spyo:STAB901_01300.
- 5-acetamido-3,5-dideoxy-D-glycero-beta-D-galacto-non-2-ulopyranosonate ⇌ N-Acetyl-D-mannosamine + Pyruvate in the cytosol. N-Acetylneuraminate pyruvate-lyase (N-acetyl-D-mannosamine-forming) (EC 4.1.3.3), encoded by spyo:STAB901_01325.

Genes: spyo:STAB901_04390, smb:smi_1537, abra:BN85314460, fbe:FF125_09250, cprv:CYPRO_2013, spy:SPy_0763, spy:SPy_1358, spyo:STAB901_06980, spyo:STAB901_05955, spyo:STAB901_01300, spyo:STAB901_02085, spyo:STAB901_04775, spyo:STAB901_01325

Subsystem: Amino sugar and nucleotide sugar metabolism